Reactions with no subsystem in [Acinetobacter] sp. N54.MGS-139 / Proteobacteria bacterium CAG:139 (metagenomic species pangenome msp_0202) (part 1 of 2)
Subsystem of Gut microbiome atlas model msp_0202, a genome-scale metabolic model of [Acinetobacter] sp. N54.MGS-139 / Proteobacteria bacterium CAG:139 (metagenomic species pangenome msp_0202). It holds 404 reactions.

1. Ferrocytochrome-c:hydrogen-peroxide oxidoreductase (rxn00014), EC 1.11.1.5
   H2O2 + 2 H+ + 2 Cytochrome c2+ → 2 H2O + 2 Cytochrome c3+  (cytosol)

2. Raffinose:raffinose alpha-D-galactosyltransferase (rxn00031), EC 2.4.1.166
   2 Melitose ⇌ Sucrose + 1F-alpha-D-Galactosylraffinose  (cytosol)

3. Triphosphate phosphohydrolase (rxn00106), EC 3.6.1.25, 3.6.1.1
   Phosphate + PPi → H2O + Triphosphate  (cytosol)

4. ATP:polyphosphate phosphotransferase (rxn00104), EC 2.7.4.1
   ADP + H+ + Triphosphate → ATP + PPi  (cytosol)

5. adenylate kinase (Inorganic triphosphate) (rxn10052), EC 2.7.4.3
   AMP + H+ + Triphosphate ⇌ ADP + PPi  (cytosol)

6. Adenosine 3',5'-bisphosphate 3'(2')-phosphohydrolase (rxn00137), EC 3.1.3.7
   H2O + Adenosine 3-5-bisphosphate → Phosphate + AMP + H+  (cytosol)

7. S-Adenosyl-L-homocysteine aminohydrolase (rxn00142), EC 3.5.4.28
   NH3 + S-Inosyl-L-homocysteine → H2O + S-Adenosyl-homocysteine + H+  (cytosol)

8. S-Adenosyl-L-methionine:uroporphyrin-III C-methyltransferase (rxn02776), EC 2.1.1.107
   2 S-Adenosyl-L-methionine + 2 H+ + Uroporphyrin III ⇌ 2 S-Adenosyl-homocysteine + Sirohydrochlorin  (cytosol)

9. S-adenosyl-L-methionine:cobalt-factor-II C20-methyltransferase (rxn04046), EC 2.1.1.151
   S-Adenosyl-L-methionine + Cobalt-precorrin 2 ⇌ S-Adenosyl-homocysteine + H+ + Cobalt-precorrin 3  (cytosol)

10. uroporphyrinogen methyltransferase (rxn09557), EC 2.1.1.107
   2 S-Adenosyl-L-methionine + UroporphyrinogenIII ⇌ 2 S-Adenosyl-homocysteine + 4 H+ + Sirohydrochlorin  (cytosol)

11. sirohydrochlorin ferrochelatase (rxn12221)
   Fe2+ + Sirohydrochlorin ⇌ 2 H+ + Siroheme  (cytosol)

12. Biomass_Bacteria
   54.613 H2O + 59.98 ATP + 0.001787 NAD + 4.5e-05 NADH + 0.000335 NADPH + 0.000112 NADP + 0.000168 CoA + 0.01128 NH3 + 0.000223 FAD + 0.000223 Pyridoxal phosphate + 0.000223 S-Adenosyl-L-methionine + 0.000279 Acetyl-CoA + 0.2557 L-Glutamate + 0.000223 Heme + 0.003008 Mn2+ + 0.5953 Glycine + 0.003008 Zn2+ + 0.4991 L-Alanine + 0.2091 GTP + 0.3334 L-Lysine + 0.2342 L-Aspartate + 0.000223 GSH + 0.00376 Sulfate + 0.2874 L-Arginine + 0.1298 CTP + 0.2557 L-Glutamine + 0.2097 L-Serine + 0.000223 TPP + 0.003008 Cu2+ + 0.1493 L-Methionine + 0.1401 UTP + 0.004512 Ca2+ + 0.05523 L-Tryptophan + 0.18 L-Phenylalanine + 0.134 L-Tyrosine + 3.1e-05 Malonyl-CoA + 9.8e-05 Succinyl-CoA + 0.08899 L-Cysteine + 0.000223 Tetrahydrofolate + 0.004512 Cl- + 0.4378 L-Leucine + 0.02481 dATP + 0.03327 Putrescine + 0.0921 L-Histidine + 0.000223 5-10-Methylenetetrahydrofolate + 0.2148 L-Proline + 0.2342 L-Asparagine + 0.003008 Co2+ + 0.4119 L-Valine + 0.2465 L-Threonine + 0.000223 10-Formyltetrahydrofolate + 0.000223 Chorismate + 0.000223 Riboflavin + 0.02561 dGTP + 0.007519 Mg + 0.006744 Spermidine + 0.2823 L-Isoleucine + 0.000223 5-Methyltetrahydrofolate + 0.02561 dCTP + 0.02481 TTP + 0.000223 Siroheme + 5.5e-05 Bactoprenyl diphosphate + 0.006767 Fe2+ + 0.006767 fe3 + 0.001345 two linked disacharide tripeptide murein units (uncrosslinked, middle of chain) + 0.000605 two disacharide linked murein units, tripeptide crosslinked tetrapeptide (A2pm->D-ala) (middle of chain) + 0.005381 two linked disacharide tetrapeptide murein units (uncrosslinked, middle of chain) + 0.005448 two disacharide linked murein units, tetrapeptide corsslinked tetrapeptide (A2pm->D-ala) (middle of chain) + 0.000673 three disacharide linked murein units (tetrapeptide crosslinked tetrapeptide (A2pm->D-ala) & tetrapeptide corsslinked tetrapeptide (A2pm->D-ala)) (middle of chain) → 59.81 ADP + 58.8062 Phosphate + 0.7498 PPi + 59.81 H+ + Biomass  (cytosol)

13. Acetamide amidohydrolase (rxn00231), EC 3.5.1.4
   H2O + Acetamide → NH3 + Acetate  (cytosol)

14. ATP:D-fructose 6-phosphotransferase (rxn00547), EC 2.7.1.1, 2.7.1.4
   ATP + D-Fructose → ADP + D-fructose-6-phosphate  (cytosol)

15. D-Glucose-6-phosphate ketol-isomerase (rxn00558), EC 5.3.1.9
   D-glucose-6-phosphate ⇌ D-fructose-6-phosphate  (cytosol)

16. D-Mannose-6-phosphate ketol-isomerase (rxn00559), EC 5.3.1.8
   D-mannose-6-phosphate ⇌ D-fructose-6-phosphate  (cytosol)

17. Glycerone phosphate phosphohydrolase (alkaline optimum) (rxn00743), EC 3.1.3.1
   H2O + Glycerone-phosphate → Phosphate + H+ + Glycerone  (cytosol)

18. Dethiobiotin:sulfur sulfurtransferase (rxn00796), EC 2.8.1.6
   2 S + Dethiobiotin → BIOT + H2S  (cytosol)

19. Biotin:apo-[acetyl-CoA:carbondioxide ligase (ADP-forming)] ligase (rxn06726), EC 6.3.4.15
   ATP + H+ + BIOT + Apo-[acetyl-CoA carboxylase] → PPi + AMP + Holo-[acetyl-CoA carboxylase]  (cytosol)

20. protein N6-(octanoyl)lysine:sulfur sulfurtransferase (rxn07581), EC 2.8.1.8
   2 S-Adenosyl-L-methionine + 2 H2S + Protein N6-(octanoyl)lysine → 2 L-Methionine + 2 5'-Deoxyadenosine + Protein N6-(lipoyl)lysine  (cytosol)

21. Formate acetyltransferase-glycine (rxn06768), EC 1.97.1.4
   S-Adenosyl-L-methionine + Dihydroflavodoxin + [Formate C-acetyltransferase]-glycine ⇌ L-Methionine + 5'-Deoxyadenosine + Flavodoxin semiquinone + [Formate C-acetyltransferase]-glycin-2-yl radical  (cytosol)

22. S-(5-deoxy-D-ribos-5-yl)-L-homocysteine homocysteine-lyase (rxn00955), EC 4.4.1.21
   H2O + S-Ribosylhomocysteine → D-Ribose + Homocysteine  (cytosol)

23. Cystathionine L-homocysteine-lyase (deaminating) (rxn00950), EC 4.4.1.8
   H2O + Cystathionine ⇌ NH3 + Pyruvate + Homocysteine  (cytosol)

24. 2-Acetolactate pyruvate-lyase (carboxylating) (rxn02185), EC 2.2.1.6
   TPP + ALCTT ⇌ Pyruvate + 2-Hydroxyethyl-ThPP  (cytosol)

25. rxn05938, EC 1.2.7.1
   CoA + Pyruvate + Oxidizedferredoxin → CO2 + Acetyl-CoA + H+ + Reducedferredoxin  (cytosol)

26. Acetyl-CoA:chloramphenicol O3-acetyltransferase (rxn02199), EC 2.3.1.28
   Acetyl-CoA + Chloramphenicol → CoA + Chloramphenicol 3-acetate  (cytosol)

27. Acetyl-CoA:carbon-dioxide ligase (ADP-forming) (rxn06673), EC 6.4.1.2
   Acetyl-CoA + Carboxybiotin-carboxyl-carrier protein → Malonyl-CoA + Holo-[carboxylase]  (cytosol)

28. biotin-carboxyl-carrier-protein:carbon-dioxide ligase (ADP-forming) (rxn06672), EC 6.3.4.14
   ATP + H2CO3 + Holo-[carboxylase] ⇌ ADP + Phosphate + H+ + Carboxybiotin-carboxyl-carrier protein  (cytosol)

29. Spermidine acetyltransferase (N8) (rxn09265), EC 2.3.1.57
   Acetyl-CoA + Spermidine → CoA + H+ + N8-Acetylspermidine  (cytosol)

30. Spermidine acetyltransferase (spermine) (rxn09949), EC 2.3.1.57
   2 Acetyl-CoA + Spermine → 2 CoA + 2 H+ + N1,N12-Diacetylspermine  (cytosol)

31. Enoyl-CoA hydratase/aldolase (rxn12676)
   H2O + 4-Coumaroyl-CoA ⇌ Acetyl-CoA + p-Hydroxybenzaldehyde  (cytosol)

32. 4-hydroxybenzoyl-CoA formation (rxn13207)
   H2O + NAD + CoA + 4-Coumaroyl-CoA ⇌ NADH + Acetyl-CoA + H+ + 4-hydroxybenoyl-CoA  (cytosol)

33. acetyl-CoA:phosphinothricin N-acetyltransferase (rxn14279), EC 2.3.1.183
   Acetyl-CoA + Phosphinothricin ⇌ CoA + N-Acetylphinothricin  (cytosol)

34. 4-hydroxybenzoate formation (rxn13208)
   H2O + 4-hydroxybenoyl-CoA ⇌ CoA + H+ + 4-Hydroxybenzoate  (cytosol)

35. 4-hydroxy-benzyl-alcohol dehydrogenase (rxn12239)
   NAD + 4-Hydroxy-benzylalcohol ⇌ NADH + H+ + p-Hydroxybenzaldehyde  (cytosol)

36. L-Glutamate:ferredoxin oxidoreductase (transaminating) (rxn05760), EC 1.4.7.1
   2 L-Glutamate + Oxidizedferredoxin ⇌ 2-Oxoglutarate + L-Glutamine + 2 H+ + Reducedferredoxin  (cytosol)

37. 2-oxoglutarate:[dihydrolipoyllysine-residue (rxn01243), EC 1.2.4.2
   2-Oxoglutarate + H+ + Lipoamide → CO2 + S-Succinyldihydrolipoamide  (cytosol)

38. 4-Hydroxy-L-glutamate:2-oxoglutarate aminotransferase (rxn02339), EC 2.6.1.23, 2.6.1.1
   2-Oxoglutarate + 4-Hydroxy-L-glutamate ⇌ L-Glutamate + 4-Hydroxy-2-oxoglutarate  (cytosol)

39. 10-Formyltetrahydrofolate:L-glutamate ligase (ADP-forming) (rxn01210), EC 6.3.2.12, 6.3.2.17
   ATP + L-Glutamate + 10-Formyltetrahydrofolate → ADP + Phosphate + H+ + 10-Formyl-THF-L-glutamate  (cytosol)

40. 10-Formyltetrahydrofolyl L-glutamate:L-glutamate gamma-ligase (rxn06882), EC 6.3.2.17
   ATP + L-Glutamate + 10-Formyl-THF-L-glutamate → ADP + Phosphate + H+ + 10-Formyl-THF-polyglutamate  (cytosol)

41. Aromatic-amino-acid:2-oxoglutarate aminotransferase (rxn02236), EC 2.6.1.57
   L-Glutamate + Aromatic oxo acid → 2-Oxoglutarate + 3 H+ + Aromatic amino acid  (cytosol)

42. Oxalosuccinate:NADP+ oxidoreductase (decarboxylating) (rxn05794), EC 1.1.1.42
   NADPH + CO2 + 2-Oxoglutarate → NADP + 2 H+ + Oxalosuccinate  (cytosol)

43. glutamate synthase (F420) (rxn10535)
   2-Oxoglutarate + L-Glutamine + coenzyme ferredoxin 420-2 (reduced) ⇌ 2 L-Glutamate + coenzyme ferredoxin 420-2 (oxidized)  (cytosol)

44. (5-Glutamyl)-peptide:amino-acid 5-glutamyltransferase (rxn02792), EC 2.3.2.2
   L-Glutamate + H+ + L-3-Cyanoalanine → H2O + CO2 + gamma-Glutamyl-3-aminopropiononitrile  (cytosol)

45. (5-Glutamyl)-peptide:amino-acid 5-glutamyltransferase (rxn06528), EC 2.3.2.2
   H2O + R-S-Glutathione ⇌ L-Glutamate + R-S-Alanylglycine  (cytosol)

46. isopentenyl diphosphate isomerase (type3) (rxn10565)
   NADPH + H+ + Isopentenyldiphosphate + coenzyme ferredoxin 420-2 (oxidized) ⇌ NADP + DMAPP + coenzyme ferredoxin 420-2 (reduced)  (cytosol)

47. rxn11732, EC 1.1.1.95
   NADH + 2-Oxoglutarate + H+ → NAD + 2-Hydroxyglutarate  (cytosol)

48. Ferredoxin:NADP+ oxidoreductase (rxn05937), EC 1.18.1.2
   NADP + H+ + Reducedferredoxin ⇌ NADPH + Oxidizedferredoxin  (cytosol)

49. Reduced ferredoxin:H+ oxidoreductase (rxn05759), EC 1.12.7.2
   2 Oxidizedferredoxin + H2 → 2 H+ + 2 Reducedferredoxin  (cytosol)

50. 2-oxobutanoate:ferredoxin 2-oxidoreductase (CoA-propionylating) (rxn05940), EC 1.2.7.1, 1.2.7.2
   CoA + 2-Oxobutyrate + Oxidizedferredoxin ⇌ CO2 + H+ + Propionyl-CoA + Reducedferredoxin  (cytosol)

51. Phosphoenolpyruvate:protein-L-histidine N-pros-phosphotransferase (rxn06200), EC 2.7.3.9
   Pyruvate + H+ + Protein N-pros-phosphohistidine → Phosphoenolpyruvate + Protein histidine  (cytosol)

52. CTP:pyruvate O2-phosphotransferase (rxn00411), EC 2.7.1.40
   Phosphoenolpyruvate + CDP → Pyruvate + CTP  (cytosol)

53. PDH2 (rxn10951), EC 1.2.7.1
   CoA + Pyruvate + FMN + H+ → CO2 + Acetyl-CoA + FMNH2  (cytosol)

54. TMDSf (rxn11007), EC 2.1.1.45
   5-10-Methylenetetrahydrofolate + dUMP + FMNH2 ⇌ FMN + Tetrahydrofolate + dTMP  (cytosol)

55. 5,6,7,8-Tetrahydrofolate:NAD+ oxidoreductase (rxn00685), EC 1.5.1.3
   NAD + Tetrahydrofolate → NADH + 3 H+ + Folate  (cytosol)

56. 5,6,7,8-Tetrahydrofolate:NADP+ oxidoreductase (rxn00687), EC 1.5.1.3
   NADP + Tetrahydrofolate → NADPH + 3 H+ + Folate  (cytosol)

57. 4-oxalcitromalate aldolase (rxn12707), EC 4.1.3.17
   4-oxalcitromalate ⇌ Pyruvate + Oxaloacetate  (cytosol)

58. Hypothetical enzyme (rxn13147)
   H2O + Pyruvate + Glyceraldehyde3-phosphate → Phosphate + CO2 + 1-Deoxy-D-xylulose  (cytosol)

59. thiazole synthesis from xylulose (rxn10816)
   L-Tyrosine + L-Cysteine + 1-Deoxy-D-xylulose → H2O + CO2 + NH3 + Pyruvate + 2 H+ + 4-Methyl-5--2-hydroxyethyl-thiazole + 4-Hydroxy-benzylalcohol  (cytosol)

60. rxn90004, EC 2.7.1.40
   Pyruvate + dCTP ⇌ Phosphoenolpyruvate + dCDP  (cytosol)

61. UTP:pyruvate O2-phosphotransferase (rxn00460), EC 2.7.1.40
   UDP + Phosphoenolpyruvate → Pyruvate + UTP  (cytosol)

62. rxn90005, EC 2.7.1.40
   Pyruvate + TTP ⇌ Phosphoenolpyruvate + dTDP  (cytosol)

63. ITP:pyruvate O2-phosphotransferase (rxn00517), EC 2.7.1.40
   Phosphoenolpyruvate + IDP → Pyruvate + ITP  (cytosol)

64. adentylate kinase (ITP) (rxn08067), EC 2.7.4.3
   AMP + ITP ⇌ ADP + IDP  (cytosol)

65. ribonucleoside-triphosphate reductase (UTP) (flavodoxin) (rxn09238)
   UTP + flavodoxin (reduced) ⇌ H2O + dUTP + flavodoxin (oxidized)  (cytosol)

66. flavodoxin reductase (NADPH) (rxn08519), EC 1.18.1.2
   NADPH + H+ + flavodoxin (oxidized) ⇌ NADP + flavodoxin (reduced)  (cytosol)

67. ribonucleoside-triphosphate reductase (ATP) (flavodoxin) (rxn09235)
   ATP + flavodoxin (reduced) ⇌ H2O + dATP + flavodoxin (oxidized)  (cytosol)

68. rxn90003, EC 2.7.2.3
   H+ + dATP + 3-Phosphoglycerate ⇌ dADP + 1,3-Bisphospho-D-glycerate  (cytosol)

69. rxn90002, EC 2.7.2.3
   H+ + 3-Phosphoglycerate + dGTP ⇌ 1,3-Bisphospho-D-glycerate + dGDP  (cytosol)

70. ribonucleoside-triphosphate reductase (CTP) (flavodoxin) (rxn09237)
   CTP + flavodoxin (reduced) ⇌ H2O + dCTP + flavodoxin (oxidized)  (cytosol)

71. UDP-N-acetylglucosamine diphosphorylase (rxn09486), EC 2.7.7.23
   UTP + N-Acetyl-D-glucosamine1-phosphate ⇌ PPi + UDP-N-acetyl-D-galactosamine  (cytosol)

72. UDP-N-acetyl-D-galactosamine:D-glucuronyl-N-acetyl-1,3-beta-D- (rxn06741), EC 2.4.1.175
   UDP-N-acetyl-D-galactosamine + D-Glucuronyl-N-acetyl-1,3-beta-D-galactosaminylproteoglycan ⇌ UDP + N-Acetyl-beta-D-galactosaminyl-1,4-beta-D-glucuronyl-N-acetyl-1,3- beta-D-galactosaminylproteoglycan  (cytosol)

73. UDP-N-acetyl-D-galactosamine pyrophosphohydrolase (periplasm) (rxn09340), EC 3.6.1.45
   H2O + UDP-N-acetyl-D-galactosamine → UMP + N-Acetyl-D-galactosamine 1-phosphate  (cytosol)

74. UDPMurAc(oyl-L-Ala-D-gamma-Glu-L-Lys-D-Ala-D-Ala):undecaprenyl- (rxn03902), EC 2.7.8.13
   Undecaprenylphosphate + UDP-N-acetylmuramoyl-L-alanyl-D-glutamyl-L-lysyl-D-alanyl-D-alanine ⇌ UMP + N-acetylmuramoyl-L-alanyl-D-glutamyl-L-lysyl-D-alanyl-D-alanine-diphosphoundecaprenol  (cytosol)

75. UDP-N-acetylglucosamine-N-acetylmuramyl-(pentapeptide)pyrophosphoryl-undecaprenol N-acetylglucosamine transferase (rxn03405), EC 2.4.1.227
   UDP-N-acetylglucosamine + N-acetylmuramoyl-L-alanyl-D-glutamyl-L-lysyl-D-alanyl-D-alanine-diphosphoundecaprenol ⇌ UDP + Undecaprenyl-diphospho-N-acetylmuramoyl-(N-acetylglucosamine)-L-alanyl-D-glutamyl-L-lysyl-D-alanyl-D-alanine  (cytosol)

76. Undecaprenyl-diphospho-N-acetylmuramoyl-(N-acetylglucosamine)- (rxn03406), EC 6.3.1.2
   ATP + NH3 + Undecaprenyl-diphospho-N-acetylmuramoyl-(N-acetylglucosamine)-L-alanyl-D-glutamyl-L-lysyl-D-alanyl-D-alanine → ADP + Phosphate + H+ + Undecaprenyl-diphospho-N-acetylmuramoyl-(N-acetylglucosamine)-L-alanyl-D-glutaminyl-L-lysyl-D-alanyl-D-alanine  (cytosol)

77. L-aspartate:NAD+ oxidoreductase (deaminating) (rxn04952), EC 1.4.1.21
   NADH + NH3 + Oxaloacetate + H+ → H2O + NAD + L-Aspartate  (cytosol)

78. L-aspartate:NADP+ oxidoreductase (deaminating) (rxn04953), EC 1.4.1.21
   NADPH + NH3 + Oxaloacetate + H+ → H2O + NADP + L-Aspartate  (cytosol)

79. CDP-diacylglycerol synthetase (n-C12:0) (rxn08306), EC 2.7.7.41
   CTP + 1,2-didodecanoyl-sn-glycerol 3-phosphate ⇌ PPi + CDP-1,2-didodecanoylglycerol  (cytosol)

80. Phosphatidylglycerol synthase (n-C12:0) (rxn09108), EC 2.7.8.5
   Glycerol-3-phosphate + CDP-1,2-didodecanoylglycerol ⇌ CMP + Phosphatidylglycerophosphate didodecanoyl  (cytosol)

81. phosphatidylglycerol phosphate phosphatase (n-C14:0) (rxn09101), EC 3.1.3.27
   H2O + Phosphatidylglycerophosphate didodecanoyl → Phosphate + H+ + Phosphatidylglycerol didodecanoyl  (cytosol)

82. Phosphatidylserine syntase (n-C12:0) (rxn09205), EC 2.7.8.8
   L-Serine + CDP-1,2-didodecanoylglycerol → CMP + H+ + phosphatidylserine didodecanoyl  (cytosol)

83. Phosphatidylserine decarboxylase (n-C12:0) (rxn09197), EC 4.1.1.65
   2 H+ + phosphatidylserine didodecanoyl ⇌ CO2 + phosphatidylethanolamine didodecanoyl  (cytosol)

84. CDP-diacylglycerol synthetase (n-C14:0) (rxn08307), EC 2.7.7.41
   CTP + 1,2-ditetradecanoyl-sn-glycerol 3-phosphate ⇌ PPi + CDP-1,2-ditetradecanoylglycerol  (cytosol)

85. Phosphatidylglycerol synthase (n-C14:0) (rxn09109), EC 2.7.8.5
   Glycerol-3-phosphate + CDP-1,2-ditetradecanoylglycerol ⇌ CMP + Phosphatidylglycerophosphate ditetradecanoyl  (cytosol)

86. phosphatidylglycerol phosphate phosphatase (n-C14:0) (rxn09102), EC 3.1.3.27
   H2O + Phosphatidylglycerophosphate ditetradecanoyl → Phosphate + H+ + Phosphatidylglycerol ditetradecanoyl  (cytosol)

87. Phosphatidylserine syntase (n-C14:0) (rxn09206), EC 2.7.8.8
   L-Serine + CDP-1,2-ditetradecanoylglycerol → CMP + H+ + phosphatidylserine ditetradecanoyl  (cytosol)

88. Phosphatidylserine decarboxylase (n-C14:0) (rxn09198), EC 4.1.1.65
   2 H+ + phosphatidylserine ditetradecanoyl ⇌ CO2 + phosphatidylethanolamine ditetradecanoyl  (cytosol)

89. CDP-diacylglycerol synthetase (n-C14:1) (rxn08308), EC 2.7.7.41
   CTP + 1,2-ditetradec-7-enoyl-sn-glycerol 3-phosphate ⇌ PPi + CDP-1,2-ditetradec-7-enoylglycerol  (cytosol)

90. Phosphatidylglycerol synthase (n-C14:1) (rxn09110), EC 2.7.8.5
   Glycerol-3-phosphate + CDP-1,2-ditetradec-7-enoylglycerol ⇌ CMP + Phosphatidylglycerophosphate ditetradec-7-enoyl  (cytosol)

91. phosphatidylglycerol phosphate phosphatase (n-C14:1) (rxn09103), EC 3.1.3.27
   H2O + Phosphatidylglycerophosphate ditetradec-7-enoyl → Phosphate + H+ + Phosphatidylglycerol ditetradec-7-enoyl  (cytosol)

92. Phosphatidylserine syntase (n-C14:1) (rxn09207), EC 2.7.8.8
   L-Serine + CDP-1,2-ditetradec-7-enoylglycerol → CMP + H+ + phosphatidylserine ditetradec-7-enoyl  (cytosol)

93. Phosphatidylserine decarboxylase (n-C14:1) (rxn09199), EC 4.1.1.65
   2 H+ + phosphatidylserine ditetradec-7-enoyl ⇌ CO2 + phosphatidylethanolamine ditetradec-7-enoyl  (cytosol)

94. CDP-diacylglycerol synthetase (n-C16:0) (rxn08309), EC 2.7.7.41
   CTP + 1,2-dihexadecanoyl-sn-glycerol 3-phosphate ⇌ PPi + CDP-1,2-dihexadecanoylglycerol  (cytosol)

95. Phosphatidylglycerol synthase (n-C16:0) (rxn09111), EC 2.7.8.5
   Glycerol-3-phosphate + CDP-1,2-dihexadecanoylglycerol → CMP + Phosphatidylglycerophosphate dihexadecanoyl  (cytosol)

96. phosphatidylglycerol phosphate phosphatase (n-C16:0) (rxn09104), EC 3.1.3.27
   H2O + Phosphatidylglycerophosphate dihexadecanoyl → Phosphate + H+ + Phosphatidylglycerol dihexadecanoyl  (cytosol)

97. Phosphatidylserine syntase (n-C16:0) (rxn09208), EC 2.7.8.8
   L-Serine + CDP-1,2-dihexadecanoylglycerol → CMP + H+ + phosphatidylserine dihexadecanoyl  (cytosol)

98. Phosphatidylserine decarboxylase (n-C16:0) (rxn09200), EC 4.1.1.65
   2 H+ + phosphatidylserine dihexadecanoyl ⇌ CO2 + phosphatidylethanolamine dihexadecanoyl  (cytosol)

99. CDP-diacylglycerol synthetase (n-C16:1) (rxn08310), EC 2.7.7.41
   CTP + 1,2-dihexadec-9-enoyl-sn-glycerol 3-phosphate ⇌ PPi + CDP-1,2-dihexadec-9-enoylglycerol  (cytosol)

100. Phosphatidylglycerol synthase (n-C16:1) (rxn09112), EC 2.7.8.5
   Glycerol-3-phosphate + CDP-1,2-dihexadec-9-enoylglycerol ⇌ CMP + Phosphatidylglycerophosphate dihexadec-9-enoyl  (cytosol)

101. phosphatidylglycerol phosphate phosphatase (n-C16:1) (rxn09105), EC 3.1.3.27
   H2O + Phosphatidylglycerophosphate dihexadec-9-enoyl → Phosphate + H+ + Phosphatidylglycerol dihexadec-9-enoyl  (cytosol)

102. Phosphatidylserine syntase (n-C16:1) (rxn09209), EC 2.7.8.8
   L-Serine + CDP-1,2-dihexadec-9-enoylglycerol → CMP + H+ + phosphatidylserine dihexadec-9-enoyl  (cytosol)

103. Phosphatidylserine decarboxylase (n-C16:1) (rxn09201), EC 4.1.1.65
   2 H+ + phosphatidylserine dihexadec-9-enoyl ⇌ CO2 + phosphatidylethanolamine dihexadec-9enoyl  (cytosol)

104. CDP-diacylglycerol synthetase (n-C18:0) (rxn08311), EC 2.7.7.41
   CTP + 1,2-dioctadecanoyl-sn-glycerol 3-phosphate ⇌ PPi + CDP-1,2-dioctadecanoylglycerol  (cytosol)

105. Phosphatidylglycerol synthase (n-C18:0) (rxn09113), EC 2.7.8.5
   Glycerol-3-phosphate + CDP-1,2-dioctadecanoylglycerol ⇌ CMP + Phosphatidylglycerophosphate dioctadecanoyl  (cytosol)

106. phosphatidylglycerol phosphate phosphatase (n-C18:0) (rxn09106), EC 3.1.3.27
   H2O + Phosphatidylglycerophosphate dioctadecanoyl → Phosphate + H+ + Phosphatidylglycerol dioctadecanoyl  (cytosol)

107. Phosphatidylserine syntase (n-C18:0) (rxn09210), EC 2.7.8.8
   L-Serine + CDP-1,2-dioctadecanoylglycerol → CMP + H+ + phosphatidylserine dioctadecanoyl  (cytosol)

108. Phosphatidylserine decarboxylase (n-C18:0) (rxn09202), EC 4.1.1.65
   2 H+ + phosphatidylserine dioctadecanoyl ⇌ CO2 + phosphatidylethanolamine dioctadecanoyl  (cytosol)

109. CDP-diacylglycerol synthetase (n-C18:1) (rxn08312), EC 2.7.7.41
   CTP + 1,2-dioctadec-11-enoyl-sn-glycerol 3-phosphate ⇌ PPi + CDP-1,2-dioctadec-11-enoylglycerol  (cytosol)

110. Phosphatidylglycerol synthase (n-C18:1) (rxn09114), EC 2.7.8.5
   Glycerol-3-phosphate + CDP-1,2-dioctadec-11-enoylglycerol ⇌ CMP + Phosphatidylglycerophosphate dioctadec-11-enoyl  (cytosol)

111. phosphatidylglycerol phosphate phosphatase (n-C18:1) (rxn09107), EC 3.1.3.27
   H2O + Phosphatidylglycerophosphate dioctadec-11-enoyl → Phosphate + H+ + Phosphatidylglycerol dioctadec-11-enoyl  (cytosol)

112. Phosphatidylserine syntase (n-C18:1) (rxn09211), EC 2.7.8.8
   L-Serine + CDP-1,2-dioctadec-11-enoylglycerol → CMP + H+ + phosphatidylserine dioctadec-11-enoyl  (cytosol)

113. Phosphatidylserine decarboxylase (n-C18:1) (rxn09203), EC 4.1.1.65
   2 H+ + phosphatidylserine dioctadec-11-enoyl ⇌ CO2 + phosphatidylethanolamine dioctadec-11-enoyl  (cytosol)

114. phosphopantothenate-cysteine ligase (rxn10003), EC 6.3.2.5
   CTP + L-Cysteine + 4-phosphopantothenate → Phosphate + H+ + CDP + (R)-4'-Phosphopantothenoyl-L-cysteine  (cytosol)

115. isoheptadecanoyl-phosphatidate cytidylyltransferase (rxn10220), EC 2.7.7.41
   CTP + 1,2-diisoheptadecanoyl-sn-glycerol 3-phosphate ⇌ PPi + CDP-1,2-diisoheptadecanoylglycerol  (cytosol)

116. isoheptadecanoyl-CDPdiacylglycerol-serine O-phosphatidyltransferase (rxn10226), EC 2.7.8.8
   L-Serine + CDP-1,2-diisoheptadecanoylglycerol → CMP + H+ + Diisoheptadecanoylphosphatidylserine  (cytosol)

117. isoheptadecanoyl-CDPdiacylglycerol:sn-glycerol-3-phosphate 3-phosphatidyltransferase (rxn10259), EC 2.7.8.5
   Glycerol-3-phosphate + CDP-1,2-diisoheptadecanoylglycerol → CMP + Diisoheptadecanoylphosphatidylglycerophosphate  (cytosol)

118. isoheptadecanoyl-Phosphatidylglycerophosphate phosphohydrolase (rxn10265), EC 3.1.3.27
   H2O + Diisoheptadecanoylphosphatidylglycerophosphate → Phosphate + H+ + Diisoheptadecanoylphosphatidylglycerol  (cytosol)

119. anteisoheptadecanoyl-phosphatidate cytidylyltransferase (rxn10221), EC 2.7.7.41
   CTP + 1,2-dianteisoheptadecanoyl-sn-glycerol 3-phosphate ⇌ PPi + CDP-1,2-dianteisoheptadecanoylglycerol  (cytosol)

120. anteisoheptadecanoyl-CDPdiacylglycerol-serine O-phosphatidyltransferase (rxn10227), EC 2.7.8.8
   L-Serine + CDP-1,2-dianteisoheptadecanoylglycerol → CMP + H+ + Dianteisoheptadecanoylphosphatidylserine  (cytosol)

121. anteisoheptadecanoyl-CDPdiacylglycerol:sn-glycerol-3-phosphate 3-phosphatidyltransferase (rxn10260), EC 2.7.8.5
   Glycerol-3-phosphate + CDP-1,2-dianteisoheptadecanoylglycerol → CMP + Dianteisoheptadecanoylphosphatidylglycerophosphate  (cytosol)

122. anteisoheptadecanoyl-Phosphatidylglycerophosphate phosphohydrolase (rxn10266), EC 3.1.3.27
   H2O + Dianteisoheptadecanoylphosphatidylglycerophosphate → Phosphate + H+ + Dianteisoheptadecanoylphosphatidylglycerol  (cytosol)

123. isotetradecanoyl-phosphatidate cytidylyltransferase (rxn10222), EC 2.7.7.41
   CTP + 1,2-diisotetradecanoyl-sn-glycerol 3-phosphate ⇌ PPi + CDP-1,2-diisotetradecanoylglycerol  (cytosol)

124. isotetradecanoyl-CDPdiacylglycerol-serine O-phosphatidyltransferase (rxn10228), EC 2.7.8.8
   L-Serine + CDP-1,2-diisotetradecanoylglycerol → CMP + H+ + Diisotetradecanoylphosphatidylserine  (cytosol)

125. isotetradecanoyl-CDPdiacylglycerol:sn-glycerol-3-phosphate 3-phosphatidyltransferase (rxn10261), EC 2.7.8.5
   Glycerol-3-phosphate + CDP-1,2-diisotetradecanoylglycerol → CMP + Diisotetradecanoylphosphatidylglycerophosphate  (cytosol)

126. isotetradecanoyl-Phosphatidylglycerophosphate phosphohydrolase (rxn10267), EC 3.1.3.27
   H2O + Diisotetradecanoylphosphatidylglycerophosphate → Phosphate + H+ + Diisotetradecanoylphosphatidylglycerol  (cytosol)

127. isopentadecanoyl-phosphatidate cytidylyltransferase (rxn10223), EC 2.7.7.41
   CTP + 1,2-diisopentadecanoyl-sn-glycerol 3-phosphate ⇌ PPi + CDP-1,2-diisopentadecanoylglycerol  (cytosol)

128. isopentadecanoyl-CDPdiacylglycerol-serine O-phosphatidyltransferase (rxn10229), EC 2.7.8.8
   L-Serine + CDP-1,2-diisopentadecanoylglycerol → CMP + H+ + Diisopentadecanoylphosphatidylserine  (cytosol)

129. isopentadecanoyl-CDPdiacylglycerol:sn-glycerol-3-phosphate 3-phosphatidyltransferase (rxn10262), EC 2.7.8.5
   Glycerol-3-phosphate + CDP-1,2-diisopentadecanoylglycerol → CMP + Diisopentadecanoylphosphatidylglycerophosphate  (cytosol)

130. isopentadecanoyl-Phosphatidylglycerophosphate phosphohydrolase (rxn10268), EC 3.1.3.27
   H2O + Diisopentadecanoylphosphatidylglycerophosphate → Phosphate + H+ + Diisopentadecanoylphosphatidylglycerol  (cytosol)

131. anteisopentadecanoyl-phosphatidate cytidylyltransferase (rxn10224), EC 2.7.7.41
   CTP + 1,2-dianteisopentadecanoyl-sn-glycerol 3-phosphate ⇌ PPi + CDP-1,2-dianteisopentadecanoylglycerol  (cytosol)

132. anteisopentadecanoyl-CDPdiacylglycerol-serine O-phosphatidyltransferase (rxn10230), EC 2.7.8.8
   L-Serine + CDP-1,2-dianteisopentadecanoylglycerol → CMP + H+ + Dianteisopentadecanoylphosphatidylserine  (cytosol)

133. anteisopentadecanoyl-CDPdiacylglycerol:sn-glycerol-3-phosphate 3-phosphatidyltransferase (rxn10263), EC 2.7.8.5
   Glycerol-3-phosphate + CDP-1,2-dianteisopentadecanoylglycerol → CMP + Dianteisopentadecanoylphosphatidylglycerophosphate  (cytosol)

134. anteisopentadecanoyl-Phosphatidylglycerophosphate phosphohydrolase (rxn10269), EC 3.1.3.27
   H2O + Dianteisopentadecanoylphosphatidylglycerophosphate → Phosphate + H+ + Dianteisopentadecanoylphosphatidylglycerol  (cytosol)

135. isohexadecanoyl-phosphatidate cytidylyltransferase (rxn10225), EC 2.7.7.41
   CTP + 1,2-diisohexadecanoyl-sn-glycerol 3-phosphate ⇌ PPi + CDP-1,2-diisohexadecanoylglycerol  (cytosol)

136. isohexadecanoyl-CDPdiacylglycerol-serine O-phosphatidyltransferase (rxn10231), EC 2.7.8.8
   L-Serine + CDP-1,2-diisohexadecanoylglycerol → CMP + H+ + Diisohexadecanoylphosphatidylserine  (cytosol)

137. isohexadecanoyl-CDPdiacylglycerol:sn-glycerol-3-phosphate 3-phosphatidyltransferase (rxn10264), EC 2.7.8.5
   Glycerol-3-phosphate + CDP-1,2-diisohexadecanoylglycerol → CMP + Diisohexadecanoylphosphatidylglycerophosphate  (cytosol)

138. isohexadecanoyl-Phosphatidylglycerophosphate phosphohydrolase (rxn10270), EC 3.1.3.27
   H2O + Diisohexadecanoylphosphatidylglycerophosphate → Phosphate + H+ + Diisohexadecanoylphosphatidylglycerol  (cytosol)

139. (S)-2-Aceto-2-hydroxybutanoate pyruvate-lyase (carboxylating) (rxn03194), EC 2.2.1.6
   2-Oxobutyrate + 2-Hydroxyethyl-ThPP → TPP + 2-Aceto-2-hydroxybutanoate  (cytosol)

140. D-xylulose-5-phosphate:thiamin diphosphate (rxn04676), EC 2.2.1.1, 2.2.1.3
   TPP + D-Xylulose5-phosphate ⇌ Glyceraldehyde3-phosphate + 2-(1,2-Dihydroxyethyl)-TPP  (cytosol)

141. D-Sedoheptulose-7-phosphate:thiamin diphosphate (rxn04678), EC 2.2.1.1
   TPP + Sedoheptulose7-phosphate ⇌ ribose-5-phosphate + 2-(1,2-Dihydroxyethyl)-TPP  (cytosol)

142. thiamin diphosphatase, extracellular (rxn09632), EC 3.1.3.2
   2 H2O + TPP → 2 Phosphate + 2 H+ + Thiamin  (cytosol)

143. L-Serine hydro-lyase (adding homocysteine) (rxn00953), EC 4.2.1.22
   L-Serine + Homocysteine → H2O + Cystathionine  (cytosol)

144. Lactose 6-phosphate galactohydrolase (rxn01228), EC 3.2.1.23
   H2O + Lactose-6-phosphate → Phosphate + H+ + LACT  (cytosol)

145. Lactose galactohydrolase (rxn00816), EC 3.2.1.108, 3.2.1.23
   H2O + LACT → D-Glucose + Galactose  (cytosol)

146. Glucokinase (rxn09502), EC 2.7.1.2
   ATP + D-Glucose → ADP + beta-D-Glucose 6-phosphate  (cytosol)

147. beta-glucosidase (methyl-alpha-D-glucoside) (rxn09978), EC 3.2.1.21
   H2O + alpha-Methyl-D-glucoside ⇌ D-Glucose + Methanol  (cytosol)

148. beta-glucosidase (rxn09979), EC 3.2.1.21
   H2O + beta-Methylglucoside ⇌ D-Glucose + Methanol  (cytosol)

149. Protein-L-glutamate-O4-methyl-ester acylhydrolase (rxn06196), EC 3.1.1.61
   H2O + Protein glutamate methyl ester ⇌ H+ + Methanol + Protein glutamate  (cytosol)

150. S-Adenosyl-L-methionine:protein-L-glutamate O-methyltransferase (rxn06195), EC 2.1.1.80
   S-Adenosyl-L-methionine + Protein glutamate → S-Adenosyl-homocysteine + Protein glutamate methyl ester  (cytosol)

151. aldose-1-epimerase (rxn08582), EC 5.1.3.3
   beta D-Galactose ⇌ Galactose  (cytosol)

152. Dihydrolipoamide:NAD+ oxidoreductase (rxn01241), EC 1.8.1.4
   NAD + Dihydrolipoamide ⇌ NADH + H+ + Lipoamide  (cytosol)

153. 2-Oxoadipate:lipoamde 2-oxidoreductase(decarboxylating and (rxn01424), EC 1.2.4.2
   H+ + Lipoamide + 2-Oxoadipate → CO2 + S-Glutaryldihydrolipoamide  (cytosol)

154. Glutaryl-CoA:dihydrolipoamide S-succinyltransferase (rxn01873), EC 2.3.1.61
   Glutaryl-CoA + Dihydrolipoamide ⇌ CoA + S-Glutaryldihydrolipoamide  (cytosol)

155. Isomaltose 6-alpha-D-glucanohydrolase (rxn01259), EC 3.2.1.10
   H2O + Brachiose → 2 D-Glucose  (cytosol)

156. 3-Hydroxy-2-methylpropanoate:NAD+ oxidoreductase (rxn01480), EC 1.1.1.31, 1.1.1.35
   NADH + H+ + 3-Oxo-2-methylpropanoate → NAD + 3-Hydroxyisobutyrate  (cytosol)

157. Purine nucleoside:orthophosphate ribosyltransferase (rxn01684), EC 2.4.2.1
   Phosphate + H+ + Nebularine ⇌ Purine + Ribose 1-phosphate  (cytosol)

158. Allantoin amidohydrolase (rxn01748), EC 3.5.2.5
   H2O + Allantoin → H+ + Allantoate  (cytosol)

159. NG,NG-Dimethyl-L-arginine dimethylamidohydrolase (rxn01819), EC 3.5.3.18
   H2O + NG,NG-Dimethyl-L-arginine → Citrulline + (CH3)2NH  (cytosol)

160. D-O-Phosphoserine phosphohydrolase (rxn02046), EC 3.1.3.3
   H2O + D-O-Phosphoserine → Phosphate + H+ + D-Serine  (cytosol)

161. 2-Propyn-1-al:NAD+ oxidoreductase (rxn02106), EC 1.2.1.3
   H2O + NAD + 2-Propyn-1-al → NADH + 2 H+ + Propynoate  (cytosol)

162. dTDPglucose 4-epimerase (rxn02138), EC 5.1.3.2
   dTDPglucose ⇌ dTDP-galactose  (cytosol)

163. 2-Acetolactate methylmutase (rxn02187), EC 5.4.99.3, 1.1.1.86
   2-Oxo-3-hydroxyisovalerate → ALCTT  (cytosol)

164. 3'-Ribonucleotide phosphohydrolase (rxn02195), EC 3.1.3.6
   H2O + 3'-Ribonucleotide → Phosphate + H+ + Ribonucleoside  (cytosol)

165. Nucleoside-2',3'-cyclic-phosphate 3'-nucleotidohydrolase (rxn02454), EC 3.1.4.16
   H2O + 2',3'-Cyclic nucleotide → Nucleoside 3'-phosphate  (cytosol)

166. Galactosylglycerol galactohydrolase (rxn02581), EC 3.2.1.23
   H2O + Galactosylglycerol → Glycerol + Galactose  (cytosol)

167. Digalactosylceramide galactohydrolase (rxn02822), EC 3.2.1.22
   H2O + Digalactosylceramide → Galactose + Cerebroside  (cytosol)

168. N-Acetylmuramoyl-Ala amidohydrolase (rxn02875), EC 3.5.1.28
   H2O + N-Acetylmuramoyl-Ala ⇌ L-Alanine + N-Acetyl-D-muramoate  (cytosol)

169. g-glutamyltransferase (rxn09521), EC 2.3.2.2
   L-Alanine + GSH ⇌ Cys-Gly + 5-L-Glutamyl-L-alanine  (cytosol)

170. N-Acetylmuramoyl-Ala amidohydrolase (rxn14346), EC 3.5.1.28
   H2O + N-Acetylmuramoyl-Ala ⇌ L-Alanine + N-Acetylmuramate  (cytosol)

171. O-Succinylbenzoyl-CoA 1,4-dihydroxy-2-naphthoate-lyase (rxn02898), EC 4.1.3.36
   Succinylbenzoyl-CoA → CoA + 1-4-Dihydroxy-2-naphthoate  (cytosol)

172. Trihexosylceramide N-acetylhexosaminohydrolase (rxn02922), EC 3.2.1.52
   H2O + Globoside → N-Acetyl-D-chondrosamine + Trihexosylceramide  (cytosol)

173. 3-Phospho-D-erythronate hydro-lyase (rxn02936), EC 4.2.1.11
   3-Phospho-D-erythronate ⇌ H2O + Phosphoenol-4-deoxy-3-tetrulosonate  (cytosol)

174. (S)-4-Amino-5-oxopentanoate:NADP+ 5-oxidoreductase (rxn02990), EC 1.2.1.41
   NADP + Phosphate + L-Glutamate1-semialdehyde ⇌ NADPH + L-Glutamyl 1-phosphate  (cytosol)

175. Androstan-3alpha,17beta-diol:NAD+ oxidoreductase (rxn03008), EC 1.1.1.53
   NADH + H+ + Androstanolone → NAD + Androstan-3alpha,17beta-diol  (cytosol)

176. Glycodeoxycholate amidohydrolase (rxn03094), EC 3.5.1.24
   H2O + Glycodeoxycholate ⇌ Glycine + Deoxycholate  (cytosol)

177. aminopeptidase (pro-gly) (rxn08133), EC 3.4.11.2
   H2O + L-Prolinylglycine ⇌ Glycine + L-Proline  (cytosol)

178. proline oxidase (rxn13741), EC 1.5.1.2
   L-Proline + Ubiquinone-8 → H+ + 1-Pyrroline-5-carboxylate + Ubiquinol-8  (cytosol)

179. Taurodeoxycholate amidohydrolase (rxn03095), EC 3.5.1.24
   H2O + Taurodeoxycholate ⇌ Taurine + Deoxycholate  (cytosol)

180. ATP:L-methione S-adenosyltransferase (rxn03264), EC 2.5.1.6
   H2O + ATP + Selenomethionine ⇌ Phosphate + PPi + Se-Adenosylselenomethionine  (cytosol)

181. dTDP-6-deoxy-L-mannose:NADP+ 4-oxidoreductase (rxn03269), EC 1.1.1.133
   NADPH + H+ + GDP-4-oxo-L-rhamnose → NADP + GDP-L-rhamnose  (cytosol)

182. rxn03282, EC 1.1.1.1
   NAD + 5beta-Cholestane-3alpha,7alpha,26-triol ⇌ NADH + H+ + 3alpha,7alpha-Dihydroxy-5beta-cholestan-26-al  (cytosol)

183. 3alpha,7alpha-Dihydroxy-5beta-cholestan-26-al:NAD+ oxidoreductase (rxn03106), EC 1.2.1.3
   H2O + NAD + 3alpha,7alpha-Dihydroxy-5beta-cholestan-26-al → NADH + 2 H+ + 3alpha,7alpha-Dihydroxy-5beta-cholestanate  (cytosol)

184. L-Serine hydro-lyase (adding homocysteine) (rxn03380), EC 4.2.1.22
   H2O + Selenocystathionine → L-Serine + Selenohomocysteine  (cytosol)

185. Phosphatidylserine syntase (Ecoli) (rxn10111), EC 2.7.8.8
   L-Serine + CDP-diacylglycerol → CMP + phosphatidylserine (Ecoli)  (cytosol)

186. Phosphatidylserine decarboxylase (Ecoli) (rxn10110), EC 4.1.1.65
   H+ + phosphatidylserine (Ecoli) → CO2 + Phosphatidylethanolamine (Ecoli)  (cytosol)

187. Undecaprenyl-diphospho-N-acetylmuramoyl-(N-acetylglucosamine)- (rxn03409), EC 6.3.1.2
   ATP + NH3 + Undecaprenyl-diphospho-N-acetylmuramoyl--N-acetylglucosamine-L-ala-D-glu-meso-2-6-diaminopimeloyl-D-ala-D-ala → ADP + Phosphate + H+ + Undecaprenyl-diphospho-N-acetylmuramoyl-(N-acetylglucosamine)-L-alanyl-D-glutaminyl-meso-2,6-diaminopimeloyl-D-alanyl-D-alanine  (cytosol)

188. Gal-beta1->3GalNAc-beta1->4Gal-beta1->4Glc-beta1->1'Cer (rxn03462), EC 3.2.1.23
   H2O + GA1 → Galactose + GA2  (cytosol)

189. beta-D-Galactosyl-1,4-beta-D-glucosylceramide (rxn02495), EC 3.2.1.52
   H2O + GA2 → N-Acetyl-D-chondrosamine + LacCer  (cytosol)

190. Acylneuraminyl hydrolase (rxn03465), EC 3.2.1.18
   H2O + GQ1 → Neu5Ac + GT1b  (cytosol)

191. rxn03467, EC 3.2.1.18
   H2O + GT1b → Neu5Ac + GD1b  (cytosol)

192. Mercaptoethanol:cyanide sulfurtransferase (rxn03524), EC 2.8.1.2
   HCN + Thioglycol ⇌ H+ + Ethanol + Thiocyanate  (cytosol)

193. rxn03548, EC 1.1.1.1
   trans-3-Chloro-2-propene-1-ol → 2 H+ + 3-Chloroallyl aldehyde  (cytosol)

194. ADPglucose:sn-glycerol-3-phosphate 2-beta-D-glucosyltransferase (rxn03553), EC 1.2.1.3
   H2O + 3-Chloroallyl aldehyde → 3 H+ + cis-3-Chloroacrylic acid  (cytosol)

195. rxn03549, EC 1.1.1.1
   cis-3-Chloro-2-propene-1-ol → 2 H+ + 3-Chloroallyl aldehyde  (cytosol)

196. nitric oxide, NAD(P)H2:oxygen oxidoreductase (rxn03990), EC 1.14.12.17
   NADH + 2 O2 + 2 NO → NAD + H+ + 2 Nitrate  (cytosol)

197. Nitrite:(acceptor) oxidoreductase (rxn14173), EC 1.7.99.4
   2 H+ + 2 Cytochrome c2+ + Nitrate → H2O + Nitrite + 2 Cytochrome c3+  (cytosol)

198. nitric oxide, NADPH2:oxygen oxidoreductase (rxn03991), EC 1.14.12.17
   NADPH + 2 O2 + 2 NO → NADP + H+ + 2 Nitrate  (cytosol)

199. di-trans,poly-cis-decaprenyl-diphosphate:isopentenyl-diphosphate (rxn05030), EC 2.5.1.31
   Isopentenyldiphosphate + all trans Decaprenyl diphosphate → PPi + Bactoprenyl diphosphate  (cytosol)

200. murein polymerizing transglycosylase 2 (three linked units) (rxn08958)
   Undecaprenyl-diphospho-N-acetylmuramoyl--N-acetylglucosamine-L-ala-D-glu-meso-2-6-diaminopimeloyl-D-ala-D-ala + two linked disacharide pentapeptide murein units (uncrosslinked, middle of chain) ⇌ Bactoprenyl diphosphate + three linked disacharide pentapeptide murein units (uncrosslinked, middle of chain)  (cytosol)